One subsystem of 45067.5 (emmamglass/PATHGENN), a genome-scale metabolic model of Legionella lansingensis: 5 reactions and 12 genes.
The model file names no subsystems; reactions are grouped by the subsystem or pathway that their identifiers have in BiGG, VMH, KEGG or MetaCyc, so a group may be only a fragment of its pathway.
The model names genes by KEGG entries, such as lbo:LBWT_5630. These are probably homologs, not this organism's own genes.

- Aldophosphamide + GSH <-> 4-Glutathionyl cyclophosphamide + H2O in the cytosol. 4-Glutathionyl Cyclophosphamide Hydrolase (EC 2.5.1.18), encoded by lbo:LBWT_5630 or llg:44548918_01447 or llg:44548918_00840 or ccx:COCOR_04121 or palh:B1H58_06770.
- 2-Phenyl-1,3-propanediol monocarbamate + NAD <-> 3-Carbamoyl-2-phenylpropionaldehyde + NADH + H+ in the cytosol. 2-phenyl-1,3-propanediol monocarbamate:NAD+ oxidoreductase (EC 1.1.1.1), encoded by ret:RHE_CH02884 or llg:44548918_01117 or reh:H16_B1699 or btro:FJR70_10400 or hya:HY04AAS1_1631 or rpe:RPE_2019.
- 4-Hydroxy-5-phenyltetrahydro-1,3-oxazin-2-one + NAD -> 5-Phenyl-1,3-oxazinane-2,4-dione + NADH + H+ in the cytosol. 4-hydroxy-5-phenyltetrahydro-1,3-oxazin-2-one:NAD+ oxidoreductase (EC 1.1.1.1), encoded by ret:RHE_CH02884 or llg:44548918_01117 or reh:H16_B1699 or btro:FJR70_10400 or hya:HY04AAS1_1631 or rpe:RPE_2019.
- NADH + H+ + Aldophosphamide <-> Alcophosphamide + NAD in the cytosol. alcophosphamide:NAD+ oxidoreductase (EC 1.1.1.1), encoded by ret:RHE_CH02884 or llg:44548918_01117 or reh:H16_B1699 or btro:FJR70_10400 or hya:HY04AAS1_1631 or rpe:RPE_2019.
- Tamoxifen + NADPH + O2 <-> Tamoxifen N-oxide + H2O + NADP in the cytosol. tamoxifen,NADPH:oxygen oxidoreductase (N-oxide-forming) (EC 1.14.13.8), encoded by toq:HCG51_04390.

Subsystem: Drug metabolism - cytochrome P450